# Microbial metabolism in diverse environments - Fervidibacter sacchari
KEGG pathway fsh01120
Organism: Fervidibacter sacchari (Prokaryotes > Bacteria > Bacteria incertae sedis > Fervidibacter)
The steps and any description are KEGG's general ones. This genome's genes are matched to them by orthology.
Class: Pathway map

Pentose phosphate pathway, oxidative phase, glucose-6P => ribulose-5P (module M00006, complete in this genome):
(1) beta-D-Glucose 6-phosphate <=> D-Glucono-1,5-lactone 6-phosphate. beta-D-Glucose 6-phosphate + NADP+ <=> D-Glucono-1,5-lactone 6-phosphate + NADPH + H+ (R02736, EC 1.1.1.363, 1.1.1.49). Catalysed by glucose-6-phosphate 1-dehydrogenase: zwf (Q2T83_03230). Alternatively: beta-D-Glucose 6-phosphate + NAD+ <=> D-Glucono-1,5-lactone 6-phosphate + NADH + H+ (R10907, EC 1.1.1.363). Catalysed by glucose-6-phosphate 1-dehydrogenase: zwf.
(2) D-Glucono-1,5-lactone 6-phosphate <=> 6-Phospho-D-gluconate. D-Glucono-1,5-lactone 6-phosphate + H2O <=> 6-Phospho-D-gluconate (R02035, EC 3.1.1.31). Catalysed by 6-phosphogluconolactonase: Q2T83_12465.
(3) 6-Phospho-D-gluconate <=> D-Ribulose 5-phosphate. 6-Phospho-D-gluconate + NADP+ <=> D-Ribulose 5-phosphate + CO2 + NADPH + H+ (R01528, EC 1.1.1.44). Catalysed by 6-phosphogluconate dehydrogenase: gnd (Q2T83_06580). Alternatively: 6-Phospho-D-gluconate + NAD+ <=> D-Ribulose 5-phosphate + CO2 + NADH + H+ (R10221, EC 1.1.1.343). Catalysed by 6-phosphogluconate dehydrogenase: gnd.

CAM (Crassulacean acid metabolism), dark (module M00168, complete in this genome):
(1) Phosphoenolpyruvate + CO2 <=> Oxaloacetate. Orthophosphate + Oxaloacetate <=> H2O + Phosphoenolpyruvate + CO2 (R00345, EC 4.1.1.31). Catalysed by phosphoenolpyruvate carboxylase: ppcA (Q2T83_10940).
(2) Oxaloacetate <=> (S)-Malate. (S)-Malate + NAD+ <=> Oxaloacetate + NADH + H+ (R00342, EC 1.1.1.37). Catalysed by malate dehydrogenase: mdh (Q2T83_03960).

Pentose phosphate pathway (Pentose phosphate cycle) (module M00004, partly present):
(1) beta-D-Glucose 6-phosphate <=> D-Glucono-1,5-lactone 6-phosphate. Reaction R02736 (zwf), as in step 1 of module M00006. Alternatively: Reaction R10907 (zwf), as in step 1 of module M00006.
(2) D-Glucono-1,5-lactone 6-phosphate <=> 6-Phospho-D-gluconate. Reaction R02035 (Q2T83_12465), as in step 2 of module M00006.
(3) 6-Phospho-D-gluconate <=> D-Ribulose 5-phosphate. Reaction R01528 (gnd), as in step 3 of module M00006. Alternatively: Reaction R10221 (gnd), as in step 3 of module M00006.
(4) D-Ribulose 5-phosphate <=> D-Xylulose 5-phosphate (R01529, EC 5.1.3.1). Catalysed by ribulose-phosphate 3-epimerase: rpe (Q2T83_17840).
(5) From the product of step 3: D-Ribulose 5-phosphate <=> D-Ribose 5-phosphate. D-Ribose 5-phosphate <=> D-Ribulose 5-phosphate (R01056, EC 5.3.1.6). Catalysed by ribose 5-phosphate isomerase B: Q2T83_17340.
(6) D-Ribose 5-phosphate + D-Xylulose 5-phosphate <=> Sedoheptulose 7-phosphate + D-Glyceraldehyde 3-phosphate. Sedoheptulose 7-phosphate + D-Glyceraldehyde 3-phosphate <=> D-Ribose 5-phosphate + D-Xylulose 5-phosphate (R01641, EC 2.2.1.1). Catalysed by transketolase: Q2T83_09735.
(7) Sedoheptulose 7-phosphate + D-Glyceraldehyde 3-phosphate <=> D-Erythrose 4-phosphate + D-Fructose 6-phosphate. Reaction R08575. No gene is listed for this step.
(8) D-Erythrose 4-phosphate + D-Xylulose 5-phosphate <=> D-Fructose 6-phosphate + D-Glyceraldehyde 3-phosphate. D-Fructose 6-phosphate + D-Glyceraldehyde 3-phosphate <=> D-Erythrose 4-phosphate + D-Xylulose 5-phosphate (R01067, EC 2.2.1.1). Catalysed by transketolase: Q2T83_09735.
(9) D-Fructose 6-phosphate <=> alpha-D-Glucose 6-phosphate. alpha-D-Glucose 6-phosphate <=> D-Fructose 6-phosphate (R13199, EC 5.3.1.9). Catalysed by glucose-6-phosphate isomerase, archaeal: Q2T83_00730.
(10) alpha-D-Glucose 6-phosphate <=> beta-D-Glucose 6-phosphate (R02739, EC 5.3.1.9). Catalysed by glucose-6-phosphate isomerase, archaeal: Q2T83_00730.

Reductive citrate cycle (Arnon-Buchanan cycle) (module M00173, partly present):
(1) Acetyl-CoA <=> Pyruvate. 2 Reduced ferredoxin + Acetyl-CoA + CO2 + 2 H+ <=> 2 Oxidized ferredoxin + Pyruvate + CoA (R01196, EC 1.2.7.1, 1.2.7.11). Catalysed by pyruvate ferredoxin oxidoreductase alpha subunit: porA (Q2T83_15240); pyruvate ferredoxin oxidoreductase beta subunit: Q2T83_15225; pyruvate ferredoxin oxidoreductase gamma subunit: Q2T83_15245; 2-oxoglutarate/2-oxoacid ferredoxin oxidoreductase subunit alpha: Q2T83_02905, Q2T83_05210, Q2T83_12580; 2-oxoglutarate/2-oxoacid ferredoxin oxidoreductase subunit beta: Q2T83_02910, Q2T83_05215, Q2T83_12620, Q2T83_12625.
(2) Pyruvate <=> Phosphoenolpyruvate. ATP + Pyruvate + Orthophosphate <=> AMP + Phosphoenolpyruvate + Diphosphate (R00206, EC 2.7.9.1). Catalysed by pyruvate, orthophosphate dikinase: ppdK (Q2T83_12970).
(3) Phosphoenolpyruvate <=> Oxaloacetate. Reaction R00345 (ppcA), as in step 1 of module M00168.
(4) Oxaloacetate <=> (S)-Malate. Reaction R00342 (mdh), as in step 2 of module M00168.
(5) (S)-Malate <=> Fumarate. (S)-Malate <=> Fumarate + H2O (R01082, EC 4.2.1.2). Catalysed by fumarate hydratase, class II: Q2T83_02920.
(6) Fumarate <=> Succinate. Quinone + Succinate <=> Hydroquinone + Fumarate (R02164, EC 1.3.5.1). Catalysed by succinate dehydrogenase flavoprotein subunit: sdhA (Q2T83_05040); succinate dehydrogenase iron-sulfur subunit: Q2T83_16785; succinate dehydrogenase membrane anchor subunit: sdhC (Q2T83_13190).
(7) Succinate <=> Succinyl-CoA. ATP + Succinate + CoA <=> ADP + Orthophosphate + Succinyl-CoA (R00405, EC 6.2.1.5). Catalysed by succinyl-CoA synthetase alpha subunit: sucD (Q2T83_05055); succinyl-CoA synthetase beta subunit: sucC (Q2T83_15050).
(8) Succinyl-CoA <=> 2-Oxoglutarate. 2 Reduced ferredoxin + Succinyl-CoA + CO2 + 2 H+ <=> 2 Oxidized ferredoxin + 2-Oxoglutarate + CoA (R01197, EC 1.2.7.11, 1.2.7.3). Catalysed by 2-oxoglutarate/2-oxoacid ferredoxin oxidoreductase subunit alpha: Q2T83_02905, Q2T83_05210, Q2T83_12580; 2-oxoglutarate/2-oxoacid ferredoxin oxidoreductase subunit beta: Q2T83_02910, Q2T83_05215, Q2T83_12620, Q2T83_12625; 2-oxoglutarate ferredoxin oxidoreductase subunit delta: Q2T83_12575; 2-oxoglutarate ferredoxin oxidoreductase subunit gamma: Q2T83_12630.
(9) 2-Oxoglutarate <=> Isocitrate. Isocitrate + NADP+ <=> 2-Oxoglutarate + CO2 + NADPH + H+ (R00267, EC 1.1.1.42). Catalysed by isocitrate dehydrogenase: icd (Q2T83_09615).
(10) Isocitrate <=> cis-Aconitate. Isocitrate <=> cis-Aconitate + H2O (R01900, EC 4.2.1.3). Catalysed by aconitate hydratase A / 2-methylisocitrate dehydratase: acnA (Q2T83_00525).
(11) cis-Aconitate <=> Citrate. Citrate <=> cis-Aconitate + H2O (R01325, EC 4.2.1.3). Catalysed by aconitate hydratase A / 2-methylisocitrate dehydratase: acnA.
(12) Citrate <=> (3S)-Citryl-CoA. Reaction R01322. No gene is listed for this step.
(13) (3S)-Citryl-CoA <=> Oxaloacetate + Acetyl-CoA. Reaction R00354. No gene is listed for this step.

Reductive pentose phosphate cycle (Calvin cycle) (module M00165, partly present):
(1) CO2 + D-Ribulose 1,5-bisphosphate <=> 3-Phospho-D-glycerate. Reaction R00024. No gene is listed for this step.
(2) 3-Phospho-D-glycerate <=> 3-Phospho-D-glyceroyl phosphate. ATP + 3-Phospho-D-glycerate <=> ADP + 3-Phospho-D-glyceroyl phosphate (R01512, EC 2.7.2.3). Catalysed by phosphoglycerate kinase: Q2T83_03610.
(3) 3-Phospho-D-glyceroyl phosphate <=> D-Glyceraldehyde 3-phosphate. D-Glyceraldehyde 3-phosphate + Orthophosphate + NAD+ <=> 3-Phospho-D-glyceroyl phosphate + NADH + H+ (R01061, EC 1.2.1.12). Catalysed by glyceraldehyde 3-phosphate dehydrogenase (phosphorylating): gap (Q2T83_03025).
(4) D-Glyceraldehyde 3-phosphate <=> Glycerone phosphate (R01015, EC 5.3.1.1). Catalysed by triosephosphate isomerase (TIM): tpiA (Q2T83_05680).
(5) D-Glyceraldehyde 3-phosphate + Glycerone phosphate <=> D-Fructose 1,6-bisphosphate. D-Fructose 1,6-bisphosphate <=> Glycerone phosphate + D-Glyceraldehyde 3-phosphate (R01068, EC 4.1.2.13). Catalysed by fructose-bisphosphate aldolase, class I: Q2T83_03660.
(6) D-Fructose 1,6-bisphosphate <=> D-Fructose 6-phosphate. Reaction R00762. No gene is listed for this step.
(7) D-Fructose 6-phosphate + D-Glyceraldehyde 3-phosphate <=> D-Erythrose 4-phosphate + D-Xylulose 5-phosphate. Reaction R01067 (Q2T83_09735), as in step 8 of module M00004.
(8) D-Erythrose 4-phosphate + Glycerone phosphate <=> Sedoheptulose 1,7-bisphosphate. Sedoheptulose 1,7-bisphosphate <=> Glycerone phosphate + D-Erythrose 4-phosphate (R01829, EC 4.1.2.13). Catalysed by fructose-bisphosphate aldolase, class I: Q2T83_03660.
(9) From the product of step 7: D-Erythrose 4-phosphate + D-Fructose 6-phosphate <=> Sedoheptulose 7-phosphate + D-Glyceraldehyde 3-phosphate. Reaction R08575. No gene is listed for this step.
(10) From the product of step 8: Sedoheptulose 1,7-bisphosphate <=> Sedoheptulose 7-phosphate. Reaction R01845. No gene is listed for this step.
(11) Sedoheptulose 7-phosphate + D-Glyceraldehyde 3-phosphate <=> D-Ribose 5-phosphate + D-Xylulose 5-phosphate. Reaction R01641 (Q2T83_09735), as in step 6 of module M00004.
(12) D-Ribose 5-phosphate <=> D-Ribulose 5-phosphate. Reaction R01056 (Q2T83_17340), as in step 5 of module M00004.
(13) From the product of step 11: D-Xylulose 5-phosphate <=> D-Ribulose 5-phosphate. Reaction R01529 (rpe), as in step 4 of module M00004.
(14) D-Ribulose 5-phosphate <=> D-Ribulose 1,5-bisphosphate. Reaction R01523. No gene is listed for this step.

Formaldehyde assimilation, serine pathway (module M00346, partly present):
(1) Glycine <=> L-Serine. 5,10-Methylenetetrahydrofolate + Glycine + H2O <=> Tetrahydrofolate + L-Serine (R00945, EC 2.1.2.1). Catalysed by glycine hydroxymethyltransferase: glyA (Q2T83_07570).
(2) L-Serine <=> Hydroxypyruvate. L-Serine + Glyoxylate <=> Hydroxypyruvate + Glycine (R00588, EC 2.6.1.45). Catalysed by alanine-glyoxylate transaminase / serine-glyoxylate transaminase / serine-pyruvate transaminase: Q2T83_17390.
(3) Hydroxypyruvate <=> D-Glycerate. Reaction R01388. No gene is listed for this step.
(4) D-Glycerate <=> 2-Phospho-D-glycerate. D-Glycerate + ATP <=> 2-Phospho-D-glycerate + ADP (R08572, EC 2.7.1.165). Catalysed by glycerate 2-kinase: Q2T83_00920.
(5) 2-Phospho-D-glycerate <=> Phosphoenolpyruvate. 2-Phospho-D-glycerate <=> Phosphoenolpyruvate + H2O (R00658, EC 4.2.1.11). Catalysed by enolase 1/2/3: eno (Q2T83_17490).
(6) Phosphoenolpyruvate <=> Oxaloacetate. Reaction R00345 (ppcA), as in step 1 of module M00168.
(7) Oxaloacetate <=> (S)-Malate. Reaction R00342 (mdh), as in step 2 of module M00168.
(8) (S)-Malate <=> L-Malyl-CoA. Reaction R01256. No gene is listed for this step.
(9) L-Malyl-CoA <=> Glyoxylate. Reaction R00473. No gene is listed for this step.
(10) Glyoxylate <=> Glycine. Reaction R00588 (Q2T83_17390), as in step 2 of module M00346.

Assimilatory sulfate reduction, sulfate => H2S (module M00176, partly present):
(1) Sulfate <=> Adenylyl sulfate. ATP + Sulfate <=> Diphosphate + Adenylyl sulfate (R00529, EC 2.7.7.4). Catalysed by sulfate adenylyltransferase: sat (Q2T83_02380).
(2) Adenylyl sulfate <=> 3'-Phosphoadenylyl sulfate. ATP + Adenylyl sulfate <=> ADP + 3'-Phosphoadenylyl sulfate (R00509, EC 2.7.1.25). Catalysed by adenylylsulfate kinase: cysC (Q2T83_04750).
(3) 3'-Phosphoadenylyl sulfate <=> Sulfite. Thioredoxin + 3'-Phosphoadenylyl sulfate <=> Thioredoxin disulfide + Sulfite + Adenosine 3',5'-bisphosphate (R02021, EC 1.8.4.8). Catalysed by phosphoadenosine phosphosulfate reductase: Q2T83_04740.
(4) Sulfite <=> Hydrogen sulfide. Reaction R00858 or R00859. No gene is listed for this step.

Further reactions:
* Acetyl-CoA <=> Malonyl-CoA. ATP + Acetyl-CoA + HCO3- <=> ADP + Orthophosphate + Malonyl-CoA (R00742, EC 6.4.1.2). Catalysed by acetyl-CoA carboxylase, biotin carboxylase subunit: accC (Q2T83_13675); acetyl-CoA carboxylase carboxyl transferase subunit alpha: Q2T83_17300; acetyl-CoA carboxylase carboxyl transferase subunit beta: Q2T83_09655; acetyl-CoA carboxylase biotin carboxyl carrier protein: Q2T83_05400, Q2T83_13685.
* Oxaloacetate + Acetyl-CoA <=> Citrate. Citrate + CoA <=> Acetyl-CoA + H2O + Oxaloacetate (R00351, EC 2.3.3.5). Catalysed by 2-methylcitrate synthase: Q2T83_14025.
* Isocitrate <=> Oxalosuccinate. Isocitrate + NADP+ <=> Oxalosuccinate + NADPH + H+ (R01899, EC 1.1.1.42). Catalysed by isocitrate dehydrogenase: icd.
* Oxalosuccinate <=> 2-Oxoglutarate. Oxalosuccinate <=> 2-Oxoglutarate + CO2 (R00268, EC 1.1.1.42). Catalysed by isocitrate dehydrogenase: icd.
* 2-Oxoglutarate <=> L-Glutamate. L-Glutamate + NADP+ + H2O <=> 2-Oxoglutarate + Ammonia + NADPH + H+ (R00248, EC 1.4.1.13, 1.4.1.3). Catalysed by glutamate dehydrogenase (NAD(P)+): Q2T83_04495, Q2T83_12815; glutamate synthase (NADPH) large chain: Q2T83_10820; glutamate synthase (NADPH) small chain: Q2T83_17005.
* 5-Oxopentanoate <=> Glutarate. 5-Oxopentanoate + NAD+ + H2O <=> Glutarate + NADH + H+ (R02401, EC 1.2.1.20). Catalysed by succinate-semialdehyde dehydrogenase / glutarate-semialdehyde dehydrogenase: Q2T83_13745.
* trans-Cinnamate <=> cis-3-(3-Carboxyethenyl)-3,5-cyclohexadiene-1,2-diol. trans-Cinnamate + Oxygen + NADH + H+ <=> cis-3-(3-Carboxyethenyl)-3,5-cyclohexadiene-1,2-diol + NAD+ (R06783, EC 1.14.12.19). Catalysed by 3-phenylpropionate/trans-cinnamate dioxygenase ferredoxin component: Q2T83_03375.
* Coenzyme M 7-mercaptoheptanoylthreonine-phosphate heterodisulfide <=> Coenzyme B + Coenzyme M. Coenzyme B + Coenzyme M + 2 Oxidized ferredoxin <=> Coenzyme M 7-mercaptoheptanoylthreonine-phosphate heterodisulfide + 2 Reduced ferredoxin + 2 H+ (R11931, EC 1.8.7.3). Catalysed by heterodisulfide reductase subunit C2: Q2T83_12635, Q2T83_12655.
* Coenzyme M 7-mercaptoheptanoylthreonine-phosphate heterodisulfide <=> Coenzyme B + Coenzyme M. Coenzyme B + Coenzyme M + 2 Coenzyme F420 + 2 Reduced ferredoxin + 2 H+ <=> Coenzyme M 7-mercaptoheptanoylthreonine-phosphate heterodisulfide + 2 Reduced coenzyme F420 + 2 Oxidized ferredoxin (R11928, EC 1.8.98.4). Catalysed by heterodisulfide reductase subunit C2: Q2T83_12635, Q2T83_12655.
* Coenzyme M 7-mercaptoheptanoylthreonine-phosphate heterodisulfide <=> Coenzyme B + Coenzyme M. Coenzyme B + Coenzyme M + 2 Reduced ferredoxin + 2 H+ <=> Coenzyme M 7-mercaptoheptanoylthreonine-phosphate heterodisulfide + 2 Oxidized ferredoxin + 2 Hydrogen (R11943, EC 1.8.98.5). Catalysed by heterodisulfide reductase subunit C2: Q2T83_12635, Q2T83_12655.
* Coenzyme M 7-mercaptoheptanoylthreonine-phosphate heterodisulfide <=> Coenzyme B + Coenzyme M. Coenzyme B + Coenzyme M + 2 Reduced ferredoxin + 2 CO2 + 2 H+ <=> Coenzyme M 7-mercaptoheptanoylthreonine-phosphate heterodisulfide + 2 Oxidized ferredoxin + 2 Formate (R11944, EC 1.8.98.6). Catalysed by heterodisulfide reductase subunit C2: Q2T83_12635, Q2T83_12655.
* Acetate <=> Acetyl-CoA. ATP + Acetate + CoA <=> AMP + Diphosphate + Acetyl-CoA (R00235, EC 6.2.1.1). Catalysed by acetyl-CoA synthetase: acs (Q2T83_04655).
* 10-Formyltetrahydrofolate <=> 5,10-Methenyltetrahydrofolate. 5,10-Methenyltetrahydrofolate + H2O <=> 10-Formyltetrahydrofolate + H+ (R01655, EC 3.5.4.9). Catalysed by methylenetetrahydrofolate dehydrogenase (NADP+) / methenyltetrahydrofolate cyclohydrolase: Q2T83_13665.
* 5,10-Methenyltetrahydrofolate <=> 5,10-Methylenetetrahydrofolate. 5,10-Methylenetetrahydrofolate + NADP+ <=> 5,10-Methenyltetrahydrofolate + NADPH (R01220, EC 1.5.1.5). Catalysed by methylenetetrahydrofolate dehydrogenase (NADP+) / methenyltetrahydrofolate cyclohydrolase: Q2T83_13665.
* 5,10-Methylenetetrahydrofolate <=> 5-Methyltetrahydrofolate. 5-Methyltetrahydrofolate + NAD+ <=> 5,10-Methylenetetrahydrofolate + NADH + H+ (R07168, EC 1.5.1.54). Catalysed by methionine synthase / methylenetetrahydrofolate reductase (NADH): Q2T83_15150.
* Cadaverine <=> 5-Aminopentanal. Cadaverine + 2-Oxoglutarate <=> 5-Aminopentanal + L-Glutamate (R12214, EC 2.6.1.82). Catalysed by putrescine aminotransferase: Q2T83_00790.
* (2R)-O-Phospho-3-sulfolactate <=> (2R)-3-Sulfolactate. (2R)-O-Phospho-3-sulfolactate + H2O <=> (2R)-3-Sulfolactate + Orthophosphate (R05789, EC 3.1.3.71). Catalysed by 2-phosphosulfolactate phosphatase: Q2T83_14905.
* (2R)-3-Sulfolactate <=> 3-Sulfopyruvate. (2R)-3-Sulfolactate + NAD+ <=> 3-Sulfopyruvate + NADH + H+ (R07136, EC 1.1.1.37). Catalysed by malate dehydrogenase: mdh.
* D-Galactonate <=> 2-Dehydro-3-deoxy-D-galactonate. D-Galactonate <=> 2-Dehydro-3-deoxy-D-galactonate + H2O (R03033, EC 4.2.1.6). Catalysed by galactonate dehydratase: dgoD (Q2T83_14900).
* L-Aspartate <=> 4-Phospho-L-aspartate. ATP + L-Aspartate <=> ADP + 4-Phospho-L-aspartate (R00480, EC 2.7.2.4). Catalysed by aspartate kinase: Q2T83_08780.
* 4-Phospho-L-aspartate <=> L-Aspartate 4-semialdehyde. L-Aspartate 4-semialdehyde + Orthophosphate + NADP+ <=> 4-Phospho-L-aspartate + NADPH + H+ (R02291, EC 1.2.1.11). Catalysed by aspartate-semialdehyde dehydrogenase: Q2T83_13810.
* 2-Dehydro-3-deoxy-D-gluconate <=> 2-Dehydro-3-deoxy-6-phospho-D-gluconate. ATP + 2-Dehydro-3-deoxy-D-gluconate <=> ADP + 2-Dehydro-3-deoxy-6-phospho-D-gluconate (R01541, EC 2.7.1.45). Catalysed by 2-dehydro-3-deoxygluconokinase: Q2T83_13445.
* D-Fructose 6-phosphate <=> D-Fructose 1,6-bisphosphate. ATP + D-Fructose 6-phosphate <=> ADP + D-Fructose 1,6-bisphosphate (R00756, EC 2.7.1.11). Catalysed by 6-phosphofructokinase 1: pfkA (Q2T83_10170); ATP-dependent phosphofructokinase / diphosphate-dependent phosphofructokinase: pfp (Q2T83_17080).
* cis,cis-Muconate <=> (S)-5-Oxo-2,5-dihydrofuran-2-acetate (R06989, EC 5.5.1.1). Catalysed by muconate cycloisomerase: Q2T83_01345.
* Methanol <=> 2-(Methylthio)ethanesulfonate. Methanol + Coenzyme M <=> 2-(Methylthio)ethanesulfonate + H2O (R09098, EC 2.1.1.90). Catalysed by methanol---5-hydroxybenzimidazolylcobamide Co-methyltransferase: Q2T83_17060.
* Hydroxylamine <=> Nitrite. Hydroxylamine + H2O + 4 Ferricytochrome c <=> Nitrite + 4 Ferrocytochrome c + 5 H+ (R10164, EC 1.7.2.6). Catalysed by hydroxylamine dehydrogenase: Q2T83_13455, Q2T83_17735.
* Nitrite <=> Ammonia. Ammonia + 2 H2O + 6 Oxidized ferredoxin <=> Nitrite + 6 Reduced ferredoxin + 6 H+ (R00790, EC 1.7.7.1). Catalysed by ferredoxin-nitrite reductase: Q2T83_04725, Q2T83_09780.
* Nitrite <=> Ammonia. Ammonia + 2 H2O + 6 Ferricytochrome c <=> Nitrite + 6 Ferrocytochrome c + 6 H+ (R05712, EC 1.7.2.2). Catalysed by nitrite reductase (cytochrome c-552): Q2T83_02860.
* (Z)-But-2-ene-1,2,3-tricarboxylate <=> (2S,3R)-3-Hydroxybutane-1,2,3-tricarboxylate. (2S,3R)-3-Hydroxybutane-1,2,3-tricarboxylate <=> (Z)-But-2-ene-1,2,3-tricarboxylate + H2O (R04425, EC 4.2.1.99). Catalysed by aconitate hydratase A / 2-methylisocitrate dehydratase: acnA.
* Acetate <=> Acetyl-CoA. ATP + Acetate + CoA <=> ADP + Acetyl-CoA + Orthophosphate (R00229, EC 6.2.1.13). Catalysed by acetate---CoA ligase (ADP-forming): Q2T83_00195.
* Glycolate <=> Glyoxylate. Glycolate + Oxygen <=> Glyoxylate + Hydrogen peroxide (R00475, EC 1.1.3.15). Catalysed by glycolate dehydrogenase FAD-linked subunit: Q2T83_05075; glycolate dehydrogenase FAD-binding subunit: Q2T83_05975; glycolate dehydrogenase iron-sulfur subunit: Q2T83_06010.
* Glycolate <=> Glyoxylate. Glycolate + Acceptor <=> Glyoxylate + Reduced acceptor (R00476, EC 1.1.99.14). Catalysed by glycolate dehydrogenase FAD-linked subunit: Q2T83_05075; glycolate dehydrogenase FAD-binding subunit: Q2T83_05975; glycolate dehydrogenase iron-sulfur subunit: Q2T83_06010.
* Pyruvate <=> Phosphoenolpyruvate. ATP + Pyruvate <=> ADP + Phosphoenolpyruvate (R00200, EC 2.7.1.40). Catalysed by pyruvate kinase: pyk (Q2T83_04025).
* Pyruvate <=> Acetyl-CoA. Pyruvate + CoA + NAD+ <=> Acetyl-CoA + CO2 + NADH + H+ (R00209, EC 1.2.1.104). Catalysed by dihydrolipoyl dehydrogenase: lpdA (Q2T83_14135).
* Pyruvate + Succinate semialdehyde <=> 2,4-Dihydroxyhept-2-enedioate. Succinate semialdehyde + Pyruvate <=> 2,4-Dihydroxyhept-2-enedioate (R01647, EC 4.1.2.52). Catalysed by 4-hydroxy-2-oxoheptanedioate aldolase: Q2T83_07540.
* Succinate semialdehyde <=> Succinate. Succinate semialdehyde + NAD+ + H2O <=> Succinate + NADH + H+ (R00713, EC 1.2.1.16). Catalysed by succinate-semialdehyde dehydrogenase / glutarate-semialdehyde dehydrogenase: Q2T83_13745.
* Succinate semialdehyde <=> Succinate. Succinate semialdehyde + NADP+ + H2O <=> Succinate + NADPH + H+ (R00714, EC 1.2.1.16, 1.2.1.79). Catalysed by succinate-semialdehyde dehydrogenase / glutarate-semialdehyde dehydrogenase: Q2T83_13745.
* 3-Methyl-cis,cis-hexadienedioate <=> 3-Methylmuconolactone (R09229, EC 5.5.1.1). Catalysed by muconate cycloisomerase: Q2T83_01345.
* L-Glutamate <=> L-Glutamine. 2 L-Glutamate + NADP+ <=> L-Glutamine + 2-Oxoglutarate + NADPH + H+ (R00114, EC 1.4.1.13). Catalysed by glutamate synthase (NADPH) large chain: Q2T83_10820; glutamate synthase (NADPH) small chain: Q2T83_17005.
* L-Glutamate <=> 2-Oxoglutarate. L-Glutamate + NAD+ + H2O <=> 2-Oxoglutarate + Ammonia + NADH + H+ (R00243, EC 1.4.1.3). Catalysed by glutamate dehydrogenase (NAD(P)+): Q2T83_04495, Q2T83_12815.
* 2-Oxoglutarate <=> Succinyl-CoA. 2-Oxoglutarate + CoA + NAD+ <=> Succinyl-CoA + CO2 + NADH + H+ (R08549, EC 1.2.1.105). Catalysed by dihydrolipoyl dehydrogenase: lpdA.
* L-Glutamate <=> L-Glutamyl-tRNA(Glu). tRNA(Glu) + L-Glutamate + ATP <=> L-Glutamyl-tRNA(Glu) + Diphosphate + AMP (R05578, EC 6.1.1.17). Catalysed by glutamyl-tRNA synthetase: gltX (Q2T83_06240).
* L-Glutamyl-tRNA(Glu) <=> (S)-4-Amino-5-oxopentanoate. L-Glutamyl-tRNA(Glu) + NADPH + H+ <=> (S)-4-Amino-5-oxopentanoate + tRNA(Glu) + NADP+ (R04109, EC 1.2.1.70). Catalysed by glutamyl-tRNA reductase: hemA (Q2T83_11885).
* (S)-4-Amino-5-oxopentanoate <=> 5-Aminolevulinate. 5-Aminolevulinate <=> (S)-4-Amino-5-oxopentanoate (R02272, EC 5.4.3.8). Catalysed by glutamate-1-semialdehyde 2,1-aminomutase: hemL (Q2T83_05825).
* 5-Aminolevulinate <=> Porphobilinogen. 2 5-Aminolevulinate <=> Porphobilinogen + 2 H2O (R00036, EC 4.2.1.24). Catalysed by porphobilinogen synthase: hemB (Q2T83_17415).
* Porphobilinogen <=> Hydroxymethylbilane. 4 Porphobilinogen + H2O <=> Hydroxymethylbilane + 4 Ammonia (R00084, EC 2.5.1.61). Catalysed by hydroxymethylbilane synthase: hemC (Q2T83_09640).
* Hydroxymethylbilane <=> Uroporphyrinogen III. Hydroxymethylbilane <=> Uroporphyrinogen III + H2O (R03165, EC 4.2.1.75). Catalysed by uroporphyrinogen III methyltransferase / synthase: cobA (Q2T83_02385), Q2T83_02660.
* Uroporphyrinogen III <=> Precorrin 2. 2 S-Adenosyl-L-methionine + Uroporphyrinogen III <=> 2 S-Adenosyl-L-homocysteine + Precorrin 2 (R03194, EC 2.1.1.107). Catalysed by uroporphyrinogen III methyltransferase / synthase: cobA, Q2T83_02660.
* 3-Phospho-D-glycerate <=> 3-Phosphonooxypyruvate. 3-Phospho-D-glycerate + NAD+ <=> 3-Phosphonooxypyruvate + NADH + H+ (R01513, EC 1.1.1.95). Catalysed by D-3-phosphoglycerate dehydrogenase / 2-oxoglutarate reductase: Q2T83_11145, Q2T83_16085, serA (Q2T83_17030).
* D-Fructose 6-phosphate <=> D-Fructose 1,6-bisphosphate. Diphosphate + D-Fructose 6-phosphate <=> Orthophosphate + D-Fructose 1,6-bisphosphate (R00764, EC 2.7.1.90). Catalysed by ATP-dependent phosphofructokinase / diphosphate-dependent phosphofructokinase: pfp.
* D-Ribose 5-phosphate <=> 5-Phospho-alpha-D-ribose 1-diphosphate. ATP + D-Ribose 5-phosphate <=> AMP + 5-Phospho-alpha-D-ribose 1-diphosphate (R01049, EC 2.7.6.1). Catalysed by ribose-phosphate pyrophosphokinase: Q2T83_00215.
* L-Serine <=> O-Acetyl-L-serine. L-Serine + Acetyl-CoA <=> O-Acetyl-L-serine + CoA (R00586, EC 2.3.1.30). Catalysed by serine O-acetyltransferase: cysE (Q2T83_11715).
* Hydrogen sulfide + O-Acetyl-L-serine <=> Acetate + L-Cysteine. O-Acetyl-L-serine + Hydrogen sulfide <=> L-Cysteine + Acetate (R00897, EC 2.5.1.47). Catalysed by cysteine synthase: cysK (Q2T83_11415).
* L-Serine <=> 5,10-Methylenetetrahydromethanopterin. L-Serine + 5,6,7,8-Tetrahydromethanopterin <=> 5,10-Methylenetetrahydromethanopterin + Glycine + H2O (R09099, EC 2.1.2.1). Catalysed by glycine hydroxymethyltransferase: glyA.
* 2-Phospho-D-glycerate <=> 3-Phospho-D-glycerate (R01518, EC 5.4.2.12). Catalysed by 2,3-bisphosphoglycerate-independent phosphoglycerate mutase: Q2T83_09045, Q2T83_14785.
* alpha-D-Glucose 6-phosphate <=> beta-D-Fructose 6-phosphate (R02740, EC 5.3.1.9). Catalysed by glucose-6-phosphate isomerase, archaeal: Q2T83_00730.
* 4-Hydroxybenzoate <=> Phenol. 4-Hydroxybenzoate <=> Phenol + CO2 (R01238, EC 4.1.1.61). Catalysed by flavin prenyltransferase: Q2T83_00755.
* Phenolic phosphate <=> 4-Hydroxybenzoate. Phenolic phosphate + CO2 + H2O <=> 4-Hydroxybenzoate + Orthophosphate (R05603, EC 4.1.1.123). Catalysed by phenyl-phosphate phosphatase/carboxylase subunit delta: Q2T83_06505.
* D-Gluconic acid <=> 6-Phospho-D-gluconate. ATP + D-Gluconic acid <=> ADP + 6-Phospho-D-gluconate (R01737, EC 2.7.1.12). Catalysed by gluconokinase: Q2T83_16800.
* L-Aspartate 4-semialdehyde <=> (2S,4S)-4-Hydroxy-2,3,4,5-tetrahydrodipicolinate. L-Aspartate 4-semialdehyde + Pyruvate <=> (2S,4S)-4-Hydroxy-2,3,4,5-tetrahydrodipicolinate + H2O (R10147, EC 4.3.3.7). Catalysed by 4-hydroxy-tetrahydrodipicolinate synthase: dapA (Q2T83_14425), Q2T83_15545.
* Xanthine <=> Urate. Xanthine + NAD+ + H2O <=> Urate + NADH + H+ (R02103, EC 1.17.1.4). Catalysed by xanthine dehydrogenase YagR molybdenum-binding subunit: Q2T83_02815; xanthine dehydrogenase YagS FAD-binding subunit: Q2T83_11320; xanthine dehydrogenase YagT iron-sulfur-binding subunit: Q2T83_02800.
* Ammonia <=> L-Glutamine. ATP + L-Glutamate + Ammonia <=> ADP + Orthophosphate + L-Glutamine (R00253, EC 6.3.1.2). Catalysed by glutamine synthetase: glnA (Q2T83_09195).
* 3'-Phosphoadenylyl sulfate <=> Adenylyl sulfate. 3'-Phosphoadenylyl sulfate + H2O <=> Adenylyl sulfate + Orthophosphate (R00508, EC 3.1.3.7). Catalysed by bifunctional oligoribonuclease and PAP phosphatase NrnA: Q2T83_12310.
* Hydrogen sulfide <=> Polysulfide. n Hydrogen sulfide + n Quinone <=> Polysulfide + n Hydroquinone (R10152, EC 1.8.5.4). Catalysed by sulfide:quinone oxidoreductase: Q2T83_09540, Q2T83_15025.
* Thiosulfate <=> Sulfite. Thiosulfate + Cyanide ion <=> Sulfite + Thiocyanate (R01931, EC 2.8.1.1). Catalysed by thiosulfate/3-mercaptopyruvate sulfurtransferase: Q2T83_04590, Q2T83_05515.
* Thiosulfate <=> Hydrogen sulfide. Thiosulfate + Menaquinol <=> Sulfite + Hydrogen sulfide + Menaquinone (R10149, EC 1.8.5.5). Catalysed by thiosulfate reductase / polysulfide reductase chain A: Q2T83_17815.
* Parapyruvate <=> Pyruvate. Parapyruvate <=> 2 Pyruvate (R00008, EC 4.1.3.17). Catalysed by 4-hydroxy-4-methyl-2-oxoglutarate aldolase: Q2T83_04330.
* D-Glucose 1-phosphate <=> UDP-glucose. UTP + D-Glucose 1-phosphate <=> Diphosphate + UDP-glucose (R00289, EC 2.7.7.9). Catalysed by UTP--glucose-1-phosphate uridylyltransferase: Q2T83_01950, Q2T83_05760.
* UDP-glucose <=> UDP-glucuronate. UDP-glucose + H2O + 2 NAD+ <=> UDP-glucuronate + 2 NADH + 2 H+ (R00286, EC 1.1.1.22). Catalysed by UDPglucose 6-dehydrogenase: Q2T83_05905.
* 4-Carboxy-4-hydroxy-2-oxoadipate <=> Pyruvate + Oxaloacetate. 4-Carboxy-4-hydroxy-2-oxoadipate <=> Oxaloacetate + Pyruvate (R00350, EC 4.1.3.17). Catalysed by 4-hydroxy-4-methyl-2-oxoglutarate aldolase: Q2T83_04330.
* O-Phospho-L-serine <=> L-Serine. O-Phospho-L-serine + H2O <=> L-Serine + Orthophosphate (R00582, EC 3.1.3.3). Catalysed by phosphoserine phosphatase: Q2T83_09050, Q2T83_15945.
* D-Fructose 1-phosphate <=> Glycerone phosphate. D-Fructose 1-phosphate <=> Glycerone phosphate + D-Glyceraldehyde (R02568, EC 4.1.2.13). Catalysed by fructose-bisphosphate aldolase, class I: Q2T83_03660.
* beta-D-Glucose <=> beta-D-Glucose 6-phosphate. ATP + beta-D-Glucose <=> ADP + beta-D-Glucose 6-phosphate (R01600, EC 2.7.1.2). Catalysed by glucokinase: Q2T83_00735, Q2T83_05010, Q2T83_15820.
* alpha-D-Glucose <=> alpha-D-Glucose 6-phosphate. ATP + alpha-D-Glucose <=> ADP + alpha-D-Glucose 6-phosphate (R01786, EC 2.7.1.2). Catalysed by glucokinase: Q2T83_00735, Q2T83_05010, Q2T83_15820.
* D-Glucose 1-phosphate <=> alpha-D-Glucose 6-phosphate (R00959, EC 5.4.2.2). Catalysed by phosphomannomutase / phosphoglucomutase: Q2T83_00860, glmM (Q2T83_01765).
* myo-Inositol <=> 2,4,6/3,5-Pentahydroxycyclohexanone. myo-Inositol + NAD+ <=> 2,4,6/3,5-Pentahydroxycyclohexanone + NADH + H+ (R01183, EC 1.1.1.18). Catalysed by myo-inositol 2-dehydrogenase / D-chiro-inositol 1-dehydrogenase: Q2T83_04895.
* 2,4,6/3,5-Pentahydroxycyclohexanone <=> 3D-3,5/4-Trihydroxycyclohexane-1,2-dione. 2,4,6/3,5-Pentahydroxycyclohexanone <=> 3D-3,5/4-Trihydroxycyclohexane-1,2-dione + H2O (R02782, EC 4.2.1.44). Catalysed by inosose dehydratase: Q2T83_05805.
* 5-Deoxy-D-glucuronate <=> 2-Deoxy-5-keto-D-gluconic acid (R08503, EC 5.3.1.30). Catalysed by 5-deoxy-glucuronate isomerase: iolB (Q2T83_09030).
* Benzoyl phosphate <=> Benzoate. Benzoyl phosphate + H2O <=> Benzoate + Orthophosphate (R01421, EC 3.6.1.7). Catalysed by acylphosphatase: yccX (Q2T83_16840).
* Pyridoxamine <=> Pyridoxal. Pyridoxamine + H2O + Oxygen <=> Pyridoxal + Ammonia + Hydrogen peroxide (R01710, EC 1.4.3.5). Catalysed by pyridoxamine 5'-phosphate oxidase: pdxH (Q2T83_17690).
* Pyridoxine <=> Pyridoxal. Pyridoxine + Oxygen <=> Pyridoxal + Hydrogen peroxide (R01711, EC 1.4.3.5). Catalysed by pyridoxamine 5'-phosphate oxidase: pdxH.
* L-Homoserine <=> O-Phospho-L-homoserine. ATP + L-Homoserine <=> ADP + O-Phospho-L-homoserine (R01771, EC 2.7.1.39). Catalysed by homoserine kinase: thrB (Q2T83_16830).
* O-Phospho-L-homoserine <=> L-Threonine. O-Phospho-L-homoserine + H2O <=> L-Threonine + Orthophosphate (R01466, EC 4.2.3.1). Catalysed by threonine synthase: thrC (Q2T83_03515), Q2T83_03700, thrC (Q2T83_16925).
* L-Homoserine <=> L-Aspartate 4-semialdehyde. L-Homoserine + NAD+ <=> L-Aspartate 4-semialdehyde + NADH + H+ (R01773, EC 1.1.1.3). Catalysed by homoserine dehydrogenase: Q2T83_03510.
* L-Homoserine <=> L-Aspartate 4-semialdehyde. L-Homoserine + NADP+ <=> L-Aspartate 4-semialdehyde + NADPH + H+ (R01775, EC 1.1.1.3). Catalysed by homoserine dehydrogenase: Q2T83_03510.
* 4-(4-Deoxy-alpha-D-gluc-4-enuronosyl)-D-galacturonate <=> 5-Dehydro-4-deoxy-D-glucuronate. 4-(4-Deoxy-alpha-D-gluc-4-enuronosyl)-D-galacturonate <=> 2 5-Dehydro-4-deoxy-D-glucuronate (R04382, EC 4.2.2.6). Catalysed by oligogalacturonide lyase: Q2T83_02495, Q2T83_04215, Q2T83_13525.
* L-Rhamnulose <=> L-Rhamnulose 1-phosphate. ATP + L-Rhamnulose <=> ADP + L-Rhamnulose 1-phosphate (R03014, EC 2.7.1.5). Catalysed by rhamnulokinase: Q2T83_08445.
* (S)-Lactate <=> Pyruvate. (S)-Lactate + NAD+ <=> Pyruvate + NADH + H+ (R00703, EC 1.1.1.27). Catalysed by L-lactate dehydrogenase: Q2T83_00295, Q2T83_10710.
* 2,4-Diketo-3-deoxy-L-fuconate <=> (S)-Lactate. 2,4-Diketo-3-deoxy-L-fuconate + H2O <=> (S)-Lactate + Pyruvate (R10691, EC 3.7.1.26). Catalysed by 2,4-didehydro-3-deoxy-L-rhamnonate hydrolase: Q2T83_02540.
* LL-2,6-Diaminoheptanedioate <=> meso-2,6-Diaminoheptanedioate (R02735, EC 5.1.1.7). Catalysed by diaminopimelate epimerase: dapF (Q2T83_11675).
* meso-2,6-Diaminoheptanedioate <=> L-Lysine. meso-2,6-Diaminoheptanedioate <=> L-Lysine + CO2 (R00451, EC 4.1.1.20). Catalysed by diaminopimelate decarboxylase: lysA (Q2T83_01385).
* L-Fucose <=> L-Fuculose (R03163, EC 5.3.1.25, 5.3.1.3). Catalysed by L-fucose/D-arabinose isomerase: Q2T83_08640.
* L-Fuculose 1-phosphate <=> (S)-Lactaldehyde + Glycerone phosphate. L-Fuculose 1-phosphate <=> Glycerone phosphate + (S)-Lactaldehyde (R02262, EC 4.1.2.17). Catalysed by L-fuculose-phosphate aldolase: Q2T83_12415.
* D-Allose 6-phosphate <=> D-Allulose 6-phosphate (R09030, EC 5.3.1.6). Catalysed by ribose 5-phosphate isomerase B: Q2T83_17340.
* 2,3,4,5-Tetrahydrodipicolinate <=> (2S,4S)-4-Hydroxy-2,3,4,5-tetrahydrodipicolinate. 2,3,4,5-Tetrahydrodipicolinate + NAD+ + H2O <=> (2S,4S)-4-Hydroxy-2,3,4,5-tetrahydrodipicolinate + NADH + H+ (R04198, EC 1.17.1.8). Catalysed by 4-hydroxy-tetrahydrodipicolinate reductase: dapB (Q2T83_04275).
* 2,3,4,5-Tetrahydrodipicolinate <=> (2S,4S)-4-Hydroxy-2,3,4,5-tetrahydrodipicolinate. 2,3,4,5-Tetrahydrodipicolinate + NADP+ + H2O <=> (2S,4S)-4-Hydroxy-2,3,4,5-tetrahydrodipicolinate + NADPH + H+ (R04199, EC 1.17.1.8). Catalysed by 4-hydroxy-tetrahydrodipicolinate reductase: dapB.
* 3-Chloro-cis,cis-muconate <=> Protoanemonin. 3-Chloro-cis,cis-muconate <=> Protoanemonin + Hydrochloric acid + CO2 (R05390, EC 5.5.1.1). Catalysed by muconate cycloisomerase: Q2T83_01345.
* N-Succinyl-LL-2,6-diaminoheptanedioate <=> N-Succinyl-2-L-amino-6-oxoheptanedioate. N-Succinyl-LL-2,6-diaminoheptanedioate + 2-Oxoglutarate <=> N-Succinyl-2-L-amino-6-oxoheptanedioate + L-Glutamate (R04475, EC 2.6.1.17). Catalysed by acetylornithine/N-succinyldiaminopimelate aminotransferase: Q2T83_17405.
* Chloroacetic acid <=> Glycolate. Chloroacetic acid + H2O <=> Glycolate + Hydrochloric acid (R05287, EC 3.8.1.2). Catalysed by 2-haloacid dehalogenase: Q2T83_01710.
* 4-Methylmuconolactone <=> 3-Methyl-cis,cis-hexadienedioate (R05300, EC 5.5.1.1). Catalysed by muconate cycloisomerase: Q2T83_01345.
* Phenylpropanoate <=> cis-3-(Carboxy-ethyl)-3,5-cyclo-hexadiene-1,2-diol. Phenylpropanoate + Oxygen + NADH + H+ <=> cis-3-(Carboxy-ethyl)-3,5-cyclo-hexadiene-1,2-diol + NAD+ (R06782, EC 1.14.12.19). Catalysed by 3-phenylpropionate/trans-cinnamate dioxygenase ferredoxin component: Q2T83_03375.
* D-Mannonate <=> 2-Dehydro-3-deoxy-D-gluconate. D-Mannonate <=> 2-Dehydro-3-deoxy-D-gluconate + H2O (R05606, EC 4.2.1.8). Catalysed by mannonate dehydratase: Q2T83_09285.
* 2,4-Diamino-6-nitrotoluene <=> 2,4-Diamino-6-hydroxylaminotoluene (R08034, EC 1.2.7.1). Catalysed by pyruvate ferredoxin oxidoreductase alpha subunit: porA; pyruvate ferredoxin oxidoreductase beta subunit: Q2T83_15225; pyruvate ferredoxin oxidoreductase gamma subunit: Q2T83_15245.
* 3-Fluoro-cis,cis-muconate <=> 4-Fluoromuconolactone (R08116, EC 5.5.1.1). Catalysed by muconate cycloisomerase: Q2T83_01345.
* 1D-chiro-Inositol <=> 1-Keto-D-chiro-inositol. 1D-chiro-Inositol + NAD+ <=> 1-Keto-D-chiro-inositol + NADH + H+ (R09951, EC 1.1.1.369). Catalysed by myo-inositol 2-dehydrogenase / D-chiro-inositol 1-dehydrogenase: Q2T83_04895.

Other genes on the map:
* Q2T83_15270: oxaloacetate decarboxylase [K03417; EC 4.1.3.30]

Modules complete in this genome:
* Pentose phosphate pathway, oxidative phase, glucose-6P => ribulose-5P (M00006)
* CAM (Crassulacean acid metabolism), dark (M00168)
